Pathway: Biosynthesis of cofactors - Hydrogenibacillus sp. N12
KEGG pathway hyi01240
Organism: Hydrogenibacillus sp. N12 (Prokaryotes > Bacteria > Bacilli > Hydrogenibacillus)
Genes are placed on KEGG's reference pathway by orthology. The organism may not use every step.
Class: Pathway map

Pimeloyl-ACP biosynthesis, BioC-BioH pathway, malonyl-ACP => pimeloyl-ACP (module M00572, complete in this genome)
Step 1: Malonyl-[acyl-carrier protein] => Malonyl-[acp] methyl ester. S-Adenosyl-L-methionine + Malonyl-[acyl-carrier protein] <=> S-Adenosyl-L-homocysteine + Malonyl-[acp] methyl ester (R09543, EC 2.1.1.197). Catalysed by malonyl-CoA O-methyltransferase: K2M58_04660.
Step 2: Malonyl-[acp] methyl ester => 3-Ketoglutaryl-[acp] methyl ester. Malonyl-[acp] methyl ester + Malonyl-[acyl-carrier protein] <=> 3-Ketoglutaryl-[acp] methyl ester + CO2 + Acyl-carrier protein (R10115, EC 2.3.1.179). Catalysed by 3-oxoacyl-[acyl-carrier-protein] synthase II: fabF (K2M58_02625).
Step 3: 3-Ketoglutaryl-[acp] methyl ester => 3-Hydroxyglutaryl-[acp] methyl ester. 3-Ketoglutaryl-[acp] methyl ester + NADPH + H+ <=> 3-Hydroxyglutaryl-[acp] methyl ester + NADP+ (R10116, EC 1.1.1.100). Catalysed by 3-oxoacyl-[acyl-carrier protein] reductase: fabG (K2M58_02615), K2M58_03160, K2M58_04190, K2M58_04820, K2M58_09505, K2M58_10000.
Step 4: 3-Hydroxyglutaryl-[acp] methyl ester => Enoylglutaryl-[acp] methyl ester. 3-Hydroxyglutaryl-[acp] methyl ester <=> Enoylglutaryl-[acp] methyl ester + H2O (R10117, EC 4.2.1.59). Catalysed by 3-hydroxyacyl-[acyl-carrier-protein] dehydratase: fabZ (K2M58_11945).
Step 5: Enoylglutaryl-[acp] methyl ester => Glutaryl-[acp] methyl ester. Enoylglutaryl-[acp] methyl ester + NADPH + H+ <=> Glutaryl-[acp] methyl ester + NADP+ (R10118, EC 1.3.1.10). Catalysed by enoyl-[acyl-carrier protein] reductase I: fabI (K2M58_02405).
Step 6: Glutaryl-[acp] methyl ester => 3-Ketopimeloyl-[acp] methyl ester. Glutaryl-[acp] methyl ester + Malonyl-[acyl-carrier protein] <=> 3-Ketopimeloyl-[acp] methyl ester + CO2 + Acyl-carrier protein (R10119, EC 2.3.1.179). Catalysed by 3-oxoacyl-[acyl-carrier-protein] synthase II: fabF.
Step 7: 3-Ketopimeloyl-[acp] methyl ester => 3-Hydroxypimeloyl-[acp] methyl ester. 3-Ketopimeloyl-[acp] methyl ester + NADPH + H+ <=> 3-Hydroxypimeloyl-[acp] methyl ester + NADP+ (R10120, EC 1.1.1.100). Catalysed by 3-oxoacyl-[acyl-carrier protein] reductase: fabG, K2M58_03160, K2M58_04190, K2M58_04820, K2M58_09505, K2M58_10000.
Step 8: 3-Hydroxypimeloyl-[acp] methyl ester => Enoylpimeloyl-[acp] methyl ester. 3-Hydroxypimeloyl-[acp] methyl ester <=> Enoylpimeloyl-[acp] methyl ester + H2O (R10121, EC 4.2.1.59). Catalysed by 3-hydroxyacyl-[acyl-carrier-protein] dehydratase: fabZ.
Step 9: Enoylpimeloyl-[acp] methyl ester => Pimeloyl-[acyl-carrier protein] methyl ester. Enoylpimeloyl-[acp] methyl ester + NADPH + H+ <=> Pimeloyl-[acyl-carrier protein] methyl ester + NADP+ (R10122, EC 1.3.1.10). Catalysed by enoyl-[acyl-carrier protein] reductase I: fabI.
Step 10: Pimeloyl-[acyl-carrier protein] methyl ester => Pimeloyl-[acyl-carrier protein]. Pimeloyl-[acyl-carrier protein] methyl ester + H2O <=> Pimeloyl-[acyl-carrier protein] + Methanol (R09725, EC 3.1.1.85). Catalysed by pimeloyl-[acyl-carrier protein] methyl ester esterase: K2M58_04655.

Riboflavin biosynthesis, plants and bacteria, GTP => riboflavin/FMN/FAD (module M00125, complete in this genome)
Step 1: GTP => 2,5-Diamino-6-(5-phospho-D-ribosylamino)pyrimidin-4(3H)-one. GTP + 4 H2O <=> Formate + 2,5-Diamino-6-(5-phospho-D-ribosylamino)pyrimidin-4(3H)-one + 2 Orthophosphate (R00425, EC 3.5.4.25). Catalysed by 3,4-dihydroxy 2-butanone 4-phosphate synthase / GTP cyclohydrolase II: ribB (K2M58_12285).
Step 2: 2,5-Diamino-6-(5-phospho-D-ribosylamino)pyrimidin-4(3H)-one => 5-Amino-6-(5'-phosphoribosylamino)uracil. 2,5-Diamino-6-(5-phospho-D-ribosylamino)pyrimidin-4(3H)-one + H2O <=> 5-Amino-6-(5'-phosphoribosylamino)uracil + Ammonia (R03459, EC 3.5.4.26). Catalysed by diaminohydroxyphosphoribosylaminopyrimidine deaminase / 5-amino-6-(5-phosphoribosylamino)uracil reductase: ribD (K2M58_12295).
Step 3: 5-Amino-6-(5'-phosphoribosylamino)uracil => 5-Amino-6-(5'-phospho-D-ribitylamino)uracil. 5-Amino-6-(5'-phospho-D-ribitylamino)uracil + NADP+ <=> 5-Amino-6-(5'-phosphoribosylamino)uracil + NADPH + H+ (R03458, EC 1.1.1.193). Catalysed by diaminohydroxyphosphoribosylaminopyrimidine deaminase / 5-amino-6-(5-phosphoribosylamino)uracil reductase: ribD.
Step 4: 5-Amino-6-(5'-phospho-D-ribitylamino)uracil => 5-Amino-6-(1-D-ribitylamino)uracil. 5-Amino-6-(5'-phospho-D-ribitylamino)uracil + H2O <=> 5-Amino-6-(1-D-ribitylamino)uracil + Orthophosphate (R07280, EC 3.1.3.104). Catalysed by 5-amino-6-(5-phospho-D-ribitylamino)uracil phosphatase: K2M58_09545.
Step 5: New starting compound: D-Ribulose 5-phosphate => L-3,4-Dihydroxybutan-2-one 4-phosphate. D-Ribulose 5-phosphate <=> L-3,4-Dihydroxybutan-2-one 4-phosphate + Formate (R07281, EC 4.1.99.12). Catalysed by 3,4-dihydroxy 2-butanone 4-phosphate synthase / GTP cyclohydrolase II: ribB.
Step 6: 5-Amino-6-(1-D-ribitylamino)uracil + L-3,4-Dihydroxybutan-2-one 4-phosphate => 6,7-Dimethyl-8-(D-ribityl)lumazine. 5-Amino-6-(1-D-ribitylamino)uracil + L-3,4-Dihydroxybutan-2-one 4-phosphate <=> 6,7-Dimethyl-8-(D-ribityl)lumazine + 2 H2O + Orthophosphate (R04457, EC 2.5.1.78). Catalysed by 6,7-dimethyl-8-ribityllumazine synthase: ribH (K2M58_12280).
Step 7: 6,7-Dimethyl-8-(D-ribityl)lumazine => Riboflavin. 2 6,7-Dimethyl-8-(D-ribityl)lumazine <=> Riboflavin + 5-Amino-6-(1-D-ribitylamino)uracil (R00066, EC 2.5.1.9). Catalysed by riboflavin synthase: K2M58_12290.
Step 8: Riboflavin => FMN. ATP + Riboflavin <=> ADP + FMN (R00549, EC 2.7.1.26). Catalysed by riboflavin kinase / FMN adenylyltransferase: K2M58_04095.
Step 9: FMN => FAD. ATP + FMN <=> Diphosphate + FAD (R00161, EC 2.7.7.2). Catalysed by riboflavin kinase / FMN adenylyltransferase: K2M58_04095.

Heme biosynthesis, bacteria, glutamyl-tRNA => coproporphyrin III => heme (module M00926, complete in this genome)
Step 1: L-Glutamyl-tRNA(Glu) => (S)-4-Amino-5-oxopentanoate. L-Glutamyl-tRNA(Glu) + NADPH + H+ <=> (S)-4-Amino-5-oxopentanoate + tRNA(Glu) + NADP+ (R04109, EC 1.2.1.70). Catalysed by glutamyl-tRNA reductase: hemA (K2M58_03770).
Step 2: (S)-4-Amino-5-oxopentanoate => 5-Aminolevulinate. 5-Aminolevulinate <=> (S)-4-Amino-5-oxopentanoate (R02272, EC 5.4.3.8). Catalysed by glutamate-1-semialdehyde 2,1-aminomutase: K2M58_02075, hemL (K2M58_03820).
Step 3: 5-Aminolevulinate => Porphobilinogen. 2 5-Aminolevulinate <=> Porphobilinogen + 2 H2O (R00036, EC 4.2.1.24). Catalysed by porphobilinogen synthase: hemB (K2M58_03790).
Step 4: Porphobilinogen => Hydroxymethylbilane. 4 Porphobilinogen + H2O <=> Hydroxymethylbilane + 4 Ammonia (R00084, EC 2.5.1.61). Catalysed by hydroxymethylbilane synthase: hemC (K2M58_03780).
Step 5: Hydroxymethylbilane => Uroporphyrinogen III. Hydroxymethylbilane <=> Uroporphyrinogen III + H2O (R03165, EC 4.2.1.75). Catalysed by uroporphyrinogen-III synthase: K2M58_03785; uroporphyrinogen III methyltransferase / synthase: cobA (K2M58_09055).
Step 6: Uroporphyrinogen III => Coproporphyrinogen III. Uroporphyrinogen III <=> Coproporphyrinogen III + 4 CO2 (R03197, EC 4.1.1.37). Catalysed by uroporphyrinogen decarboxylase: hemE (K2M58_12275).
Step 7: Coproporphyrinogen III => Coproporphyrin III. Coproporphyrinogen III + 3 Oxygen <=> Coproporphyrin III + 3 Hydrogen peroxide (R04178, EC 1.3.3.15). Catalysed by protoporphyrinogen/coproporphyrinogen III oxidase: hemG (K2M58_12265).
Step 8: Coproporphyrin III => Fe-coproporphyrin III. Fe-coproporphyrin III + 2 H+ <=> Coproporphyrin III + Fe2+ (R11329, EC 4.99.1.9). Catalysed by protoporphyrin/coproporphyrin ferrochelatase: hemH (K2M58_12270).
Step 9: Fe-coproporphyrin III => Heme. Fe-coproporphyrin III + 2 Hydrogen peroxide <=> Heme + 2 CO2 + 4 H2O (R11522, EC 1.3.98.5). Catalysed by hydrogen peroxide-dependent heme synthase: K2M58_10890.

Pyrimidine ribonucleotide biosynthesis, UMP => UDP/UTP,CDP/CTP (module M00052, complete in this genome)
Step 1: UMP <=> UDP. ATP + UMP <=> ADP + UDP (R00158, EC 2.7.4.22). Catalysed by uridylate kinase: pyrH (K2M58_02990).
Step 2: UDP <=> UTP. ATP + UDP <=> ADP + UTP (R00156, EC 2.7.4.6). Catalysed by nucleoside-diphosphate kinase: ndk (K2M58_08370).
Step 3: UTP => CTP. ATP + UTP + Ammonia <=> ADP + Orthophosphate + CTP (R00571, EC 6.3.4.2). Catalysed by CTP synthase: K2M58_12190. Alternatively: ATP + UTP + L-Glutamine + H2O <=> ADP + Orthophosphate + CTP + L-Glutamate (R00573, EC 6.3.4.2). Catalysed by CTP synthase: K2M58_12190.
Step 4: CTP <=> CDP. ATP + CDP <=> ADP + CTP (R00570, EC 2.7.4.6). Catalysed by nucleoside-diphosphate kinase: ndk.

NAD biosynthesis, aspartate => quinolinate => NAD (module M00115, complete in this genome)
Step 1: L-Aspartate => Iminoaspartate. L-Aspartate + Oxygen <=> Iminoaspartate + Hydrogen peroxide (R00481, EC 1.4.3.16). Catalysed by L-aspartate oxidase: K2M58_07895.
Step 2: Iminoaspartate => Quinolinate. Quinolinate + 2 H2O + Orthophosphate <=> Iminoaspartate + Glycerone phosphate (R04292, EC 2.5.1.72). Catalysed by quinolinate synthase: nadA (K2M58_07905).
Step 3: Quinolinate => Nicotinate D-ribonucleotide. Nicotinate D-ribonucleotide + Diphosphate + CO2 <=> Quinolinate + 5-Phospho-alpha-D-ribose 1-diphosphate (R03348, EC 2.4.2.19). Catalysed by nicotinate-nucleotide pyrophosphorylase (carboxylating): nadC (K2M58_07900).
Step 4: Nicotinate D-ribonucleotide => Deamino-NAD+. ATP + Nicotinate D-ribonucleotide <=> Diphosphate + Deamino-NAD+ (R03005, EC 2.7.7.18). Catalysed by nicotinate-nucleotide adenylyltransferase: nadD (K2M58_05180).
Step 5: Deamino-NAD+ => NAD+. ATP + Deamino-NAD+ + Ammonia <=> AMP + Diphosphate + NAD+ (R00189, EC 6.3.1.5). Catalysed by NAD+ synthase: nadE (K2M58_04995).

Pantothenate biosynthesis, valine/L-aspartate => pantothenate (module M00119, complete in this genome)
Step 1: L-Valine <=> 3-Methyl-2-oxobutanoic acid. L-Valine + 2-Oxoglutarate <=> 3-Methyl-2-oxobutanoic acid + L-Glutamate (R01214, EC 2.6.1.42). Catalysed by branched-chain amino acid aminotransferase: ilvE (K2M58_07595).
Step 2: 3-Methyl-2-oxobutanoic acid => 2-Dehydropantoate. 5,10-Methylenetetrahydrofolate + 3-Methyl-2-oxobutanoic acid + H2O <=> Tetrahydrofolate + 2-Dehydropantoate (R01226, EC 2.1.2.11). Catalysed by 3-methyl-2-oxobutanoate hydroxymethyltransferase: panB (K2M58_07130).
Step 3: 2-Dehydropantoate => (R)-Pantoate. (R)-Pantoate + NADP+ <=> 2-Dehydropantoate + NADPH + H+ (R02472, EC 1.1.1.169). Catalysed by 2-dehydropantoate 2-reductase: K2M58_04725.
Step 4: New starting compound: L-Aspartate => beta-Alanine. L-Aspartate <=> beta-Alanine + CO2 (R00489, EC 4.1.1.11). Catalysed by aspartate 1-decarboxylase: K2M58_07120.
Step 5: (R)-Pantoate + beta-Alanine => Pantothenate. ATP + (R)-Pantoate + beta-Alanine <=> AMP + Diphosphate + Pantothenate (R02473, EC 6.3.2.1). Catalysed by pantoate--beta-alanine ligase: panC (K2M58_07125).

Coenzyme A biosynthesis, pantothenate => CoA (module M00120, complete in this genome)
Step 1: Pantothenate => D-4'-Phosphopantothenate. ATP + Pantothenate <=> ADP + D-4'-Phosphopantothenate (R03018, EC 2.7.1.33). Catalysed by type III pantothenate kinase: K2M58_00370.
Step 2: D-4'-Phosphopantothenate => (R)-4'-Phosphopantothenoyl-L-cysteine. CTP + D-4'-Phosphopantothenate + L-Cysteine <=> CMP + Diphosphate + (R)-4'-Phosphopantothenoyl-L-cysteine (R04231, EC 6.3.2.5). Catalysed by phosphopantothenoylcysteine decarboxylase / phosphopantothenate---cysteine ligase: coaBC (K2M58_06985).
Step 3: (R)-4'-Phosphopantothenoyl-L-cysteine => Pantetheine 4'-phosphate. (R)-4'-Phosphopantothenoyl-L-cysteine <=> Pantetheine 4'-phosphate + CO2 (R03269, EC 4.1.1.36). Catalysed by phosphopantothenoylcysteine decarboxylase / phosphopantothenate---cysteine ligase: coaBC.
Step 4: Pantetheine 4'-phosphate => Dephospho-CoA. ATP + Pantetheine 4'-phosphate <=> Diphosphate + Dephospho-CoA (R03035, EC 2.7.7.3). Catalysed by pantetheine-phosphate adenylyltransferase: coaD (K2M58_05785).
Step 5: Dephospho-CoA => CoA. ATP + Dephospho-CoA <=> ADP + CoA (R00130, EC 2.7.1.24). Catalysed by dephospho-CoA kinase: coaE (K2M58_10210).

Biotin biosynthesis, pimeloyl-ACP/CoA => biotin (module M00123, complete in this genome)
Step 1: Pimeloyl-[acyl-carrier protein] => 8-Amino-7-oxononanoate. Pimeloyl-[acyl-carrier protein] + L-Alanine <=> 8-Amino-7-oxononanoate + Acyl-carrier protein + CO2 (R10124, EC 2.3.1.47). Catalysed by 8-amino-7-oxononanoate synthase: bioF (K2M58_04650).
Step 2: New starting compound: Pimeloyl-CoA => 8-Amino-7-oxononanoate. Pimeloyl-CoA + L-Alanine <=> 8-Amino-7-oxononanoate + CoA + CO2 (R03210, EC 2.3.1.47). Catalysed by 8-amino-7-oxononanoate synthase: bioF.
Step 3: 8-Amino-7-oxononanoate => 7,8-Diaminononanoate. S-Adenosyl-L-methionine + 8-Amino-7-oxononanoate <=> S-Adenosyl-4-methylthio-2-oxobutanoate + 7,8-Diaminononanoate (R03231, EC 2.6.1.62). Catalysed by adenosylmethionine---8-amino-7-oxononanoate aminotransferase: bioA (K2M58_04640).
Step 4: 7,8-Diaminononanoate => Dethiobiotin. ATP + 7,8-Diaminononanoate + CO2 <=> ADP + Orthophosphate + Dethiobiotin (R03182, EC 6.3.3.3). Catalysed by dethiobiotin synthetase: bioD (K2M58_04645).
Step 5: Dethiobiotin => Biotin. Dethiobiotin + Sulfur donor + 2 S-Adenosyl-L-methionine + 2 e- + 2 H+ <=> Biotin + 2 L-Methionine + 2 5'-Deoxyadenosine (R01078, EC 2.8.1.6). Catalysed by biotin synthase: bioB (K2M58_04635).

Molybdenum cofactor biosynthesis, GTP => molybdenum cofactor (module M00880, complete in this genome)
Step 1: GTP => (8S)-3',8-Cyclo-7,8-dihydroguanosine 5'-triphosphate. GTP + S-Adenosyl-L-methionine + Reduced acceptor <=> (8S)-3',8-Cyclo-7,8-dihydroguanosine 5'-triphosphate + 5'-Deoxyadenosine + L-Methionine + Acceptor (R09394, EC 4.1.99.22). Catalysed by GTP 3',8-cyclase: moaA (K2M58_07990).
Step 2: (8S)-3',8-Cyclo-7,8-dihydroguanosine 5'-triphosphate => Precursor Z. (8S)-3',8-Cyclo-7,8-dihydroguanosine 5'-triphosphate + H2O <=> Precursor Z + Diphosphate (R11372, EC 4.6.1.17). Catalysed by cyclic pyranopterin monophosphate synthase: moaC (K2M58_07735).
Step 3: Precursor Z => Molybdopterin. Precursor Z + 2 Thiocarboxy-[sulfur-carrier protein] <=> Molybdopterin + 2 Sulfur-carrier protein (R09395, EC 2.8.1.12). Catalysed by molybdopterin synthase catalytic subunit: K2M58_05205.
Step 4: Molybdopterin => Adenylated molybdopterin. ATP + Molybdopterin <=> Diphosphate + Adenylated molybdopterin (R09726, EC 2.7.7.75). Catalysed by molybdopterin adenylyltransferase: K2M58_09815; molybdopterin adenylyltransferase: K2M58_11360.
Step 5: Adenylated molybdopterin => Molybdoenzyme molybdenum cofactor. Adenylated molybdopterin + Molybdate <=> Molybdoenzyme molybdenum cofactor + AMP + H2O (R09735, EC 2.10.1.1). Catalysed by molybdopterin molybdotransferase: K2M58_07730, K2M58_10405.

Lipoic acid biosynthesis, animals and bacteria, octanoyl-ACP => dihydrolipoyl-H => dihydrolipoyl-E2 (module M00883, complete in this genome)
Step 1: Octanoyl-[acp] => [Glycine cleavage system H]-N6-octanoyl-L-lysine. Octanoyl-[acp] + Glycine cleavage system H <=> [Glycine cleavage system H]-N6-octanoyl-L-lysine + Acyl-carrier protein (R12428, EC 2.3.1.181). Catalysed by lipoyl(octanoyl) transferase: K2M58_05890.
Step 2: [Glycine cleavage system H]-N6-octanoyl-L-lysine => Dihydrolipoylprotein. [Glycine cleavage system H]-N6-octanoyl-L-lysine + [Fe-S] cluster scaffold protein carrying a [4Fe-4S]2+ cluster + 2 S-Adenosyl-L-methionine + 2 Reduced [2Fe-2S] ferredoxin + 8 H+ <=> Dihydrolipoylprotein + [Fe-S] cluster scaffold protein + 2 Hydrogen sulfide + 4 Fe2+ + 2 L-Methionine + 2 5'-Deoxyadenosine + 2 Oxidized [2Fe-2S] ferredoxin (R12424, EC 2.8.1.8). Catalysed by lipoyl synthase: lipA (K2M58_10755).
Step 3: Dihydrolipoylprotein => Enzyme N6-(dihydrolipoyl)lysine. Dihydrolipoylprotein + Lipoyl-carrier protein E2 <=> Glycine cleavage system H + Enzyme N6-(dihydrolipoyl)lysine (R12432, EC 2.3.1.204). Catalysed by lipoyl-[GcvH]:protein N-lipoyltransferase: K2M58_05875.

Heme biosynthesis, plants and bacteria, glutamate => heme (module M00121, partly present)
Step 1: L-Glutamate => L-Glutamyl-tRNA(Glu). tRNA(Glu) + L-Glutamate + ATP <=> L-Glutamyl-tRNA(Glu) + Diphosphate + AMP (R05578, EC 6.1.1.17, 6.1.1.24). Catalysed by glutamyl-tRNA synthetase: gltX (K2M58_05700); nondiscriminating glutamyl-tRNA synthetase: gltX (K2M58_00510).
Step 2: L-Glutamyl-tRNA(Glu) => (S)-4-Amino-5-oxopentanoate. Reaction R04109 (hemA), as in step 1 of module M00926.
Step 3: (S)-4-Amino-5-oxopentanoate => 5-Aminolevulinate. Reaction R02272 (K2M58_02075, hemL), as in step 2 of module M00926.
Step 4: 5-Aminolevulinate => Porphobilinogen. Reaction R00036 (hemB), as in step 3 of module M00926.
Step 5: Porphobilinogen => Hydroxymethylbilane. Reaction R00084 (hemC), as in step 4 of module M00926.
Step 6: Hydroxymethylbilane => Uroporphyrinogen III. Reaction R03165 (K2M58_03785, cobA), as in step 5 of module M00926.
Step 7: Uroporphyrinogen III => Coproporphyrinogen III. Reaction R03197 (hemE), as in step 6 of module M00926.
Step 8: Coproporphyrinogen III => Protoporphyrinogen IX. Reaction R03220 or R06895. No gene is listed for this step.
Step 9: Protoporphyrinogen IX => Protoporphyrin. Protoporphyrinogen IX + 3 Oxygen <=> Protoporphyrin + 3 Hydrogen peroxide (R03222, EC 1.3.3.4). Catalysed by protoporphyrinogen/coproporphyrinogen III oxidase: hemG.
Step 10: Protoporphyrin => Heme. Protoporphyrin + Fe2+ <=> Heme + 2 H+ (R00310, EC 4.98.1.1). Catalysed by protoporphyrin/coproporphyrin ferrochelatase: hemH.

Siroheme biosynthesis, glutamyl-tRNA => siroheme (module M00846, partly present)
Step 1: L-Glutamyl-tRNA(Glu) => (S)-4-Amino-5-oxopentanoate. Reaction R04109 (hemA), as in step 1 of module M00926.
Step 2: (S)-4-Amino-5-oxopentanoate => 5-Aminolevulinate. Reaction R02272 (K2M58_02075, hemL), as in step 2 of module M00926.
Step 3: 5-Aminolevulinate => Porphobilinogen. Reaction R00036 (hemB), as in step 3 of module M00926.
Step 4: Porphobilinogen => Hydroxymethylbilane. Reaction R00084 (hemC), as in step 4 of module M00926.
Step 5: Hydroxymethylbilane => Uroporphyrinogen III. Reaction R03165 (K2M58_03785, cobA), as in step 5 of module M00926.
Step 6: Uroporphyrinogen III => Precorrin 2. 2 S-Adenosyl-L-methionine + Uroporphyrinogen III <=> 2 S-Adenosyl-L-homocysteine + Precorrin 2 (R03194, EC 2.1.1.107). Catalysed by uroporphyrinogen III methyltransferase / synthase: cobA.
Step 7: Precorrin 2 => Sirohydrochlorin. Reaction R03947. No gene is listed for this step.
Step 8: Sirohydrochlorin => Siroheme. Siroheme + 2 H+ <=> Fe2+ + Sirohydrochlorin (R02864, EC 4.99.1.4). Catalysed by sirohydrochlorin ferrochelatase: K2M58_09050.

Tetrahydrofolate biosynthesis, mediated by ribA and trpF, GTP => THF (module M00840, partly present)
Step 1: GTP => 2,5-Diamino-6-(5-phospho-D-ribosylamino)pyrimidin-4(3H)-one. Reaction R00425 (ribB), as in step 1 of module M00125.
Step 2: 2,5-Diamino-6-(5-phospho-D-ribosylamino)pyrimidin-4(3H)-one => Dihydroneopterin phosphate. Reaction R11072. No gene is listed for this step.
Step 3: Dihydroneopterin phosphate => 7,8-Dihydroneopterin. Reaction R04621. No gene is listed for this step.
Step 4: 7,8-Dihydroneopterin => 6-(Hydroxymethyl)-7,8-dihydropterin. 7,8-Dihydroneopterin <=> Glycolaldehyde + 6-(Hydroxymethyl)-7,8-dihydropterin (R03504, EC 4.1.2.25). Catalysed by 7,8-dihydroneopterin aldolase/epimerase/oxygenase: folB (K2M58_08545).
Step 5: 6-(Hydroxymethyl)-7,8-dihydropterin => 6-Hydroxymethyl-7,8-dihydropterin diphosphate. ATP + 6-(Hydroxymethyl)-7,8-dihydropterin <=> AMP + 6-Hydroxymethyl-7,8-dihydropterin diphosphate (R03503, EC 2.7.6.3). Catalysed by 2-amino-4-hydroxy-6-hydroxymethyldihydropteridine diphosphokinase: folK (K2M58_00385).
Step 6: From the product of step 4: 6-(Hydroxymethyl)-7,8-dihydropterin => Dihydropteroate. 6-(Hydroxymethyl)-7,8-dihydropterin + 4-Aminobenzoate <=> Dihydropteroate + H2O (R03066, EC 2.5.1.15). Catalysed by dihydropteroate synthase: folP (K2M58_00380).
Step 7: From the product of step 5: 6-Hydroxymethyl-7,8-dihydropterin diphosphate => Dihydropteroate. 6-Hydroxymethyl-7,8-dihydropterin diphosphate + 4-Aminobenzoate <=> Diphosphate + Dihydropteroate (R03067, EC 2.5.1.15). Catalysed by dihydropteroate synthase: folP.
Step 8: Dihydropteroate => Dihydrofolate. ATP + Dihydropteroate + L-Glutamate <=> ADP + Orthophosphate + Dihydrofolate (R02237, EC 6.3.2.12, 6.3.2.17). Catalysed by dihydrofolate synthase / folylpolyglutamate synthase: K2M58_03870, K2M58_04935.
Step 9: Dihydrofolate <=> Tetrahydrofolate. Tetrahydrofolate + NAD+ <=> Dihydrofolate + NADH + H+ (R00936, EC 1.5.1.3). Catalysed by dihydrofolate reductase: K2M58_08895. Alternatively: Tetrahydrofolate + NADP+ <=> Dihydrofolate + NADPH + H+ (R00939, EC 1.5.1.3). Catalysed by dihydrofolate reductase: K2M58_08895.

Thiamine biosynthesis, prokaryotes, AIR (+ DXP/glycine) => TMP/TPP (module M00895, partly present)
Step 1: Sulfur-carrier protein => Adenylyl-[sulfur-carrier protein]. Sulfur-carrier protein + ATP <=> Adenylyl-[sulfur-carrier protein] + Diphosphate (R07459, EC 2.7.7.73). Catalysed by sulfur carrier protein ThiS adenylyltransferase: K2M58_07995.
Step 2: Adenylyl-[sulfur-carrier protein] => Thiocarboxy-[sulfur-carrier protein]. [Enzyme]-S-sulfanylcysteine + Adenylyl-[sulfur-carrier protein] + Reduced acceptor <=> AMP + Thiocarboxy-[sulfur-carrier protein] + [Enzyme]-cysteine + Acceptor (R07461, EC 2.8.1.4). Catalysed by tRNA uracil 4-sulfurtransferase: thiI (K2M58_02370).
Step 3: New starting compound: Glycine => Iminoglycine. Glycine + Oxygen <=> Iminoglycine + Hydrogen peroxide (R07463, EC 1.4.3.19). Catalysed by glycine oxidase: thiO (K2M58_08260).
Step 4: 1-Deoxy-D-xylulose 5-phosphate + Iminoglycine + Thiocarboxy-[sulfur-carrier protein] => 2-[(2R,5Z)-2-Carboxy-4-methylthiazol-5(2H)-ylidene]ethyl phosphate. 1-Deoxy-D-xylulose 5-phosphate + Iminoglycine + Thiocarboxy-[sulfur-carrier protein] <=> 2-[(2R,5Z)-2-Carboxy-4-methylthiazol-5(2H)-ylidene]ethyl phosphate + Sulfur-carrier protein + 2 H2O (R10247, EC 2.8.1.10). Catalysed by thiazole synthase: K2M58_02005.
Step 5: 2-[(2R,5Z)-2-Carboxy-4-methylthiazol-5(2H)-ylidene]ethyl phosphate => 2-(2-Carboxy-4-methylthiazol-5-yl)ethyl phosphate. Reaction R09977. No gene is listed for this step.
Step 6: New starting compound: Aminoimidazole ribotide => 4-Amino-2-methyl-5-(phosphooxymethyl)pyrimidine. Aminoimidazole ribotide + S-Adenosyl-L-methionine <=> 4-Amino-2-methyl-5-(phosphooxymethyl)pyrimidine + 5'-Deoxyadenosine + L-Methionine + Formate + CO (R03472, EC 4.1.99.17). Catalysed by phosphomethylpyrimidine synthase: thiC (K2M58_04425).
Step 7: 4-Amino-2-methyl-5-(phosphooxymethyl)pyrimidine => 4-Amino-5-hydroxymethyl-2-methylpyrimidine diphosphate. ATP + 4-Amino-2-methyl-5-(phosphooxymethyl)pyrimidine <=> ADP + 4-Amino-5-hydroxymethyl-2-methylpyrimidine diphosphate (R04509, EC 2.7.4.7). Catalysed by hydroxymethylpyrimidine/phosphomethylpyrimidine kinase: thiD (K2M58_10390).
Step 8: 4-Amino-5-hydroxymethyl-2-methylpyrimidine diphosphate + 2-(2-Carboxy-4-methylthiazol-5-yl)ethyl phosphate => Thiamin monophosphate. 4-Amino-5-hydroxymethyl-2-methylpyrimidine diphosphate + 2-(2-Carboxy-4-methylthiazol-5-yl)ethyl phosphate <=> Thiamin monophosphate + Diphosphate + CO2 (R10712, EC 2.5.1.3). Catalysed by thiamine-phosphate pyrophosphorylase: thiE (K2M58_10385).
Step 9: Thiamin monophosphate => Thiamin diphosphate. Reaction R00617. No gene is listed for this step.

De novo pyrimidine biosynthesis, glutamine (+ PRPP) => UMP (module M00051, partly present)
Step 1: L-Glutamine => Carbamoyl phosphate. 2 ATP + L-Glutamine + HCO3- + H2O <=> 2 ADP + Orthophosphate + L-Glutamate + Carbamoyl phosphate (R00575, EC 6.3.5.5). Catalysed by carbamoyl-phosphate synthase large subunit: carB (K2M58_05165), carB (K2M58_05585).
Step 2: Carbamoyl phosphate => N-Carbamoyl-L-aspartate. Carbamoyl phosphate + L-Aspartate <=> Orthophosphate + N-Carbamoyl-L-aspartate (R01397, EC 2.1.3.2). Catalysed by aspartate carbamoyltransferase catalytic subunit: K2M58_05575.
Step 3: N-Carbamoyl-L-aspartate => (S)-Dihydroorotate. (S)-Dihydroorotate + H2O <=> N-Carbamoyl-L-aspartate (R01993, EC 3.5.2.3). Catalysed by dihydroorotase: K2M58_05580.
Step 4: (S)-Dihydroorotate => Orotate. (S)-Dihydroorotate + NAD+ <=> Orotate + H+ + NADH (R01869, EC 1.3.1.14). Catalysed by dihydroorotate dehydrogenase electron transfer subunit: K2M58_05590; dihydroorotate dehydrogenase (NAD+) catalytic subunit: K2M58_05595.
Step 5: Orotate + 5-Phospho-alpha-D-ribose 1-diphosphate => Orotidine 5'-phosphate. Orotidine 5'-phosphate + Diphosphate <=> Orotate + 5-Phospho-alpha-D-ribose 1-diphosphate (R01870, EC 2.4.2.10). Catalysed by orotate phosphoribosyltransferase: K2M58_05605.
Step 6: Orotidine 5'-phosphate => UMP. Orotidine 5'-phosphate <=> UMP + CO2 (R00965, EC 4.1.1.23). Catalysed by orotidine-5'-phosphate decarboxylase: pyrF (K2M58_05600).

Adenine ribonucleotide biosynthesis, IMP => ADP,ATP (module M00049, partly present)
Step 1: IMP => N6-(1,2-Dicarboxyethyl)-AMP. Reaction R01135. No gene is listed for this step.
Step 2: N6-(1,2-Dicarboxyethyl)-AMP => AMP. N6-(1,2-Dicarboxyethyl)-AMP <=> Fumarate + AMP (R01083, EC 4.3.2.2). Catalysed by adenylosuccinate lyase: purB (K2M58_01645).
Step 3: AMP => ADP. ATP + AMP <=> 2 ADP (R00127, EC 2.7.4.3). Catalysed by adenylate kinase: K2M58_00735, K2M58_07195.
Step 4: ADP => ATP. ATP + NDP <=> ADP + Nucleoside triphosphate (R00331, EC 2.7.4.6). Catalysed by nucleoside-diphosphate kinase: ndk.

C1-unit interconversion, prokaryotes (module M00140, partly present)
Step 1: Tetrahydrofolate => 5,10-Methylenetetrahydrofolate. 5,10-Methylenetetrahydrofolate + Glycine + H2O <=> Tetrahydrofolate + L-Serine (R00945, EC 2.1.2.1). Catalysed by glycine hydroxymethyltransferase: K2M58_12115.
Step 2: 5,10-Methylenetetrahydrofolate <=> 5,10-Methenyltetrahydrofolate. 5,10-Methylenetetrahydrofolate + NADP+ <=> 5,10-Methenyltetrahydrofolate + NADPH (R01220, EC 1.5.1.5). Catalysed by methylenetetrahydrofolate dehydrogenase (NADP+) / methenyltetrahydrofolate cyclohydrolase: K2M58_06655.
Step 3: 5,10-Methenyltetrahydrofolate <=> 10-Formyltetrahydrofolate. 5,10-Methenyltetrahydrofolate + H2O <=> 10-Formyltetrahydrofolate + H+ (R01655, EC 3.5.4.9). Catalysed by methylenetetrahydrofolate dehydrogenase (NADP+) / methenyltetrahydrofolate cyclohydrolase: K2M58_06655.
Step 4: 10-Formyltetrahydrofolate => Tetrahydrofolate. Reaction R00943. No gene is listed for this step.

Menaquinone biosynthesis, modified futalosine pathway (module M00931, partly present)
Step 1: Chorismate => 3-[(1-Carboxyvinyl)oxy]benzoate. Chorismate <=> 3-[(1-Carboxyvinyl)oxy]benzoate + H2O (R10666, EC 4.2.1.151). Catalysed by chorismate dehydratase: K2M58_08380.
Step 2: 3-[(1-Carboxyvinyl)oxy]benzoate => 6-Amino-6-deoxyfutalosine. S-Adenosyl-L-methionine + 3-[(1-Carboxyvinyl)oxy]benzoate + H2O <=> 6-Amino-6-deoxyfutalosine + L-Methionine + HCO3- (R10667, EC 2.5.1.120). Catalysed by aminodeoxyfutalosine synthase: mqnE (K2M58_10705), mqnE (K2M58_10710).
Step 3: 6-Amino-6-deoxyfutalosine => Dehypoxanthine futalosine. Reaction R10668. No gene is listed for this step.
Step 4: Dehypoxanthine futalosine => Cyclic dehypoxanthine futalosine. Dehypoxanthine futalosine + S-Adenosyl-L-methionine <=> Cyclic dehypoxanthine futalosine + 5'-Deoxyadenosine + L-Methionine (R08588, EC 1.21.98.1). Catalysed by cyclic dehypoxanthinyl futalosine synthase: mqnC (K2M58_10150).
Step 5: Cyclic dehypoxanthine futalosine => 1,4-Dihydroxy-6-naphthoate. Reaction R08589. No gene is listed for this step.

Further reactions
Demethylmenaquinol => Menaquinol. Demethylmenaquinol + S-Adenosyl-L-methionine <=> Menaquinol + S-Adenosyl-L-homocysteine (R09736, EC 2.1.1.163). Catalysed by demethylmenaquinone methyltransferase / 2-methoxy-6-polyprenyl-1,4-benzoquinol methylase: K2M58_08395.
4-Hydroxybenzoate + all-trans-Polyprenyl diphosphate => 4-Hydroxy-3-polyprenylbenzoate. all-trans-Polyprenyl diphosphate + 4-Hydroxybenzoate <=> 4-Hydroxy-3-polyprenylbenzoate + Diphosphate (R05000, EC 2.5.1.39). Catalysed by 4-hydroxybenzoate polyprenyltransferase: ubiA (K2M58_08390).
4-Hydroxy-3-polyprenylbenzoate => 2-Polyprenylphenol. 2-Polyprenylphenol + CO2 <=> 4-Hydroxy-3-polyprenylbenzoate (R04985, EC 4.1.1.98). Catalysed by flavin prenyltransferase: K2M58_08385.
2-Methoxy-6-all-trans-polyprenyl-1,4-benzoquinol => 5-Methoxy-2-methyl-3-(all-trans-polyprenyl)benzene-1,4-diol. S-Adenosyl-L-methionine + 2-Methoxy-6-all-trans-polyprenyl-1,4-benzoquinol <=> S-Adenosyl-L-homocysteine + 5-Methoxy-2-methyl-3-(all-trans-polyprenyl)benzene-1,4-diol (R09737, EC 2.1.1.201). Catalysed by demethylmenaquinone methyltransferase / 2-methoxy-6-polyprenyl-1,4-benzoquinol methylase: K2M58_08395.
D-Fructose 6-phosphate => D-Mannose 6-phosphate. D-Mannose 6-phosphate <=> D-Fructose 6-phosphate (R00772, EC 5.3.1.8). Catalysed by mannose-6-phosphate isomerase: K2M58_08615.
D-Mannose 1-phosphate => GDP-mannose. GTP + D-Mannose 1-phosphate <=> Diphosphate + GDP-mannose (R00885, EC 2.7.7.13). Catalysed by mannose-1-phosphate guanylyltransferase: K2M58_05050.
D-Glucose 1-phosphate => UDP-glucose. UTP + D-Glucose 1-phosphate <=> Diphosphate + UDP-glucose (R00289, EC 2.7.7.9). Catalysed by UTP--glucose-1-phosphate uridylyltransferase: galU (K2M58_11940).
UDP-glucose => UDP-glucuronate. UDP-glucose + H2O + 2 NAD+ <=> UDP-glucuronate + 2 NADH + 2 H+ (R00286, EC 1.1.1.22). Catalysed by UDPglucose 6-dehydrogenase: K2M58_11605, K2M58_11695.
Thiamine => Thiamin diphosphate. ATP + Thiamine <=> AMP + Thiamin diphosphate (R00619, EC 2.7.6.2). Catalysed by thiamine pyrophosphokinase: K2M58_07065.
3-Aminopropanal => beta-Alanine. 3-Aminopropanal + NAD+ + H2O <=> beta-Alanine + NADH + H+ (R00904, EC 1.2.1.3). Catalysed by aldehyde dehydrogenase (NAD+): K2M58_06285.
8-Amino-7-(carboxyamino)nonanoate => Dethiobiotin. 8-Amino-7-(carboxyamino)nonanoate + ATP <=> Dethiobiotin + ADP + Orthophosphate (R12934, EC 6.3.3.3). Catalysed by dethiobiotin synthetase: bioD.
[Lipoyl-carrier protein E2]-N6-octanoyl-L-lysine => Enzyme N6-(dihydrolipoyl)lysine. [Lipoyl-carrier protein E2]-N6-octanoyl-L-lysine + [Fe-S] cluster scaffold protein carrying a [4Fe-4S]2+ cluster + 2 S-Adenosyl-L-methionine + 2 Reduced [2Fe-2S] ferredoxin + 8 H+ <=> Enzyme N6-(dihydrolipoyl)lysine + [Fe-S] cluster scaffold protein + 2 Hydrogen sulfide + 4 Fe2+ + 2 L-Methionine + 2 5'-Deoxyadenosine + 2 Oxidized [2Fe-2S] ferredoxin (R12423, EC 2.8.1.8). Catalysed by lipoyl synthase: lipA.
Fe-coproporphyrin III => Heme. Fe-coproporphyrin III + 2 S-Adenosyl-L-methionine <=> Heme + 2 CO2 + 2 5'-Deoxyadenosine + 2 L-Methionine (R12002, EC 1.3.98.6). Catalysed by AdoMet-dependent heme synthase: K2M58_02660.
D-Ribose 5-phosphate + D-Glyceraldehyde 3-phosphate + L-Glutamine => Pyridoxal phosphate. D-Ribose 5-phosphate + D-Glyceraldehyde 3-phosphate + L-Glutamine <=> Pyridoxal phosphate + L-Glutamate + 3 H2O + Orthophosphate (R10089, EC 4.3.3.6). Catalysed by pyridoxal 5'-phosphate synthase pdxS subunit: pdxS (K2M58_05160); pyridoxal 5'-phosphate synthase pdxT subunit: K2M58_00050.
Chorismate => 4-Amino-4-deoxychorismate. Chorismate + L-Glutamine <=> 4-Amino-4-deoxychorismate + L-Glutamate (R01716, EC 2.6.1.85). Catalysed by para-aminobenzoate synthetase / 4-amino-4-deoxychorismate lyase: K2M58_02675.
4-Amino-4-deoxychorismate => 4-Aminobenzoate. 4-Amino-4-deoxychorismate <=> 4-Aminobenzoate + Pyruvate (R05553, EC 4.1.3.38). Catalysed by para-aminobenzoate synthetase / 4-amino-4-deoxychorismate lyase: K2M58_02675.
Phylloquinone => Phylloquinol. Phylloquinone + NADH + H+ <=> Phylloquinol + NAD+ (R03816, EC 1.6.5.2). Catalysed by NAD(P)H dehydrogenase (quinone): wrbA (K2M58_01725); NAD(P)H dehydrogenase (quinone): K2M58_11685.
Heme => Heme O. Heme + H2O + trans,trans-Farnesyl diphosphate <=> Heme O + Diphosphate (R07411, EC 2.5.1.141). Catalysed by heme o synthase: cyoE (K2M58_01920).
Heme O => Heme A. Heme O + H2O + 2 Acceptor <=> Heme A + 2 Reduced acceptor (R07412, EC 1.17.99.9). Catalysed by heme a synthase: K2M58_01915.
GTP => 7,8-Dihydroneopterin 3'-triphosphate. GTP + H2O <=> 7,8-Dihydroneopterin 3'-triphosphate + Formate (R00424, EC 3.5.4.16). Catalysed by GTP cyclohydrolase IA: folE (K2M58_08415).
4-Methyl-5-(2-phosphooxyethyl)thiazole + 4-Amino-5-hydroxymethyl-2-methylpyrimidine diphosphate => Thiamin monophosphate. 4-Amino-5-hydroxymethyl-2-methylpyrimidine diphosphate + 4-Methyl-5-(2-phosphooxyethyl)thiazole <=> Diphosphate + Thiamin monophosphate (R03223, EC 2.5.1.3). Catalysed by thiamine-phosphate pyrophosphorylase: thiE.
Menaquinone => Menaquinol. Menaquinone + H+ + NADH <=> Menaquinol + NAD+ (R02964, EC 1.6.5.2). Catalysed by NAD(P)H dehydrogenase (quinone): wrbA; NAD(P)H dehydrogenase (quinone): K2M58_11685.
NAD+ => NADP+. ATP + NAD+ <=> ADP + NADP+ (R00104, EC 2.7.1.23). Catalysed by NAD+ kinase: K2M58_10635.
Dihydrofolate <=> Folate. Dihydrofolate + NAD+ <=> Folate + NADH + H+ (R02235, EC 1.5.1.3). Catalysed by dihydrofolate reductase: K2M58_08895.
Folate => Tetrahydrofolate. Tetrahydrofolate + 2 NAD+ <=> Folate + 2 NADH + 2 H+ (R00937, EC 1.5.1.3). Catalysed by dihydrofolate reductase: K2M58_08895.
Tetrahydrofolate <=> THF-L-glutamate. ATP + Tetrahydrofolate + L-Glutamate <=> ADP + Orthophosphate + THF-L-glutamate (R00942, EC 6.3.2.17). Catalysed by dihydrofolate synthase / folylpolyglutamate synthase: K2M58_03870, K2M58_04935.
Folate => Tetrahydrofolate. Tetrahydrofolate + 2 NADP+ <=> Folate + 2 NADPH + 2 H+ (R00940, EC 1.5.1.3). Catalysed by dihydrofolate reductase: K2M58_08895.
Dihydrofolate <=> Folate. Dihydrofolate + NADP+ <=> Folate + NADPH + H+ (R02236, EC 1.5.1.3). Catalysed by dihydrofolate reductase: K2M58_08895.
UDP-glucuronate <=> UDP-D-galacturonate (R01385, EC 5.1.3.6). Catalysed by UDP-glucuronate 4-epimerase: K2M58_11600, K2M58_11690.
4-Amino-5-hydroxymethyl-2-methylpyrimidine => 4-Amino-2-methyl-5-(phosphooxymethyl)pyrimidine. ATP + 4-Amino-5-hydroxymethyl-2-methylpyrimidine <=> ADP + 4-Amino-2-methyl-5-(phosphooxymethyl)pyrimidine (R03471, EC 2.7.1.49). Catalysed by hydroxymethylpyrimidine/phosphomethylpyrimidine kinase: thiD.
5-(2-Hydroxyethyl)-4-methylthiazole => 4-Methyl-5-(2-phosphooxyethyl)thiazole. ATP + 5-(2-Hydroxyethyl)-4-methylthiazole <=> ADP + 4-Methyl-5-(2-phosphooxyethyl)thiazole (R04448, EC 2.7.1.50). Catalysed by hydroxyethylthiazole kinase: thiM (K2M58_10395).
Enzyme N6-(dihydrolipoyl)lysine <=> Enzyme N6-(lipoyl)lysine. Enzyme N6-(dihydrolipoyl)lysine + NAD+ <=> Enzyme N6-(lipoyl)lysine + NADH + H+ (R07618, EC 1.8.1.4). Catalysed by dihydrolipoyl dehydrogenase: lpdA (K2M58_03460), lpdA (K2M58_06205), lpdA (K2M58_06580).
L-Methionine => S-Adenosyl-L-methionine. Orthophosphate + Diphosphate + S-Adenosyl-L-methionine <=> ATP + L-Methionine + H2O (R00177, EC 2.5.1.6). Catalysed by S-adenosylmethionine synthetase: metK (K2M58_11520).
Nicotinate => Nicotinate D-ribonucleotide. Nicotinate D-ribonucleotide + Diphosphate + ADP + Orthophosphate <=> Nicotinate + 5-Phospho-alpha-D-ribose 1-diphosphate + ATP + H2O + H+ (R01724, EC 6.3.4.21). Catalysed by nicotinate phosphoribosyltransferase: K2M58_07040.
L-Cysteine => [Enzyme]-S-sulfanylcysteine. [Enzyme]-cysteine + L-Cysteine <=> [Enzyme]-S-sulfanylcysteine + L-Alanine (R07460, EC 2.8.1.7). Catalysed by cysteine desulfurase: K2M58_02365, K2M58_08315.
7,8-Dihydrobiopterin => Tetrahydrobiopterin. Tetrahydrobiopterin + NADP+ <=> 7,8-Dihydrobiopterin + NADPH + H+ (R11765, EC 1.5.1.3). Catalysed by dihydrofolate reductase: K2M58_08895.
THF-polyglutamate <=> THF-polyglutamate. ATP + THF-polyglutamate(n) + L-Glutamate <=> ADP + Orthophosphate + THF-polyglutamate(n+1) (R04241, EC 6.3.2.17). Catalysed by dihydrofolate synthase / folylpolyglutamate synthase: K2M58_03870, K2M58_04935.

Modules complete in this genome
Riboflavin biosynthesis, plants and bacteria, GTP => riboflavin/FMN/FAD (M00125)
Pyrimidine ribonucleotide biosynthesis, UMP => UDP/UTP,CDP/CTP (M00052)
NAD biosynthesis, aspartate => quinolinate => NAD (M00115)
Pantothenate biosynthesis, valine/L-aspartate => pantothenate (M00119)
Coenzyme A biosynthesis, pantothenate => CoA (M00120)
Biotin biosynthesis, pimeloyl-ACP/CoA => biotin (M00123)
Pimeloyl-ACP biosynthesis, BioC-BioH pathway, malonyl-ACP => pimeloyl-ACP (M00572)
Lipoic acid biosynthesis, animals and bacteria, octanoyl-ACP => dihydrolipoyl-H => dihydrolipoyl-E2 (M00883)
Molybdenum cofactor biosynthesis, GTP => molybdenum cofactor (M00880)
Heme biosynthesis, bacteria, glutamyl-tRNA => coproporphyrin III => heme (M00926)
Pyridoxal phosphate biosynthesis, R5P + glyceraldehyde-3P + glutamine => pyridoxal-P (M00916)
